Cell Envelope Biosynthesis in an organism or community that the file does not name
Subsystem of Skeletal Muscle ['T1(81436)'] (ACabbia/tissueModels-distance), a genome-scale metabolic model of an organism or community that the file does not name. It holds 6 reactions and 12 genes.
The model file names no subsystems; reactions are grouped by the subsystem or pathway that their identifiers have in BiGG, VMH, KEGG or MetaCyc, so a group may be only a fragment of its pathway.

1. glutamine-fructose-6-phosphate transaminase (GF6PTA), EC 2.6.1.16
   D-fructose 6-phosphate(2-) + L-glutamine => D-glucosamine 6-phosphate + L-glutamate(1-)  (cytoplasm)
   Genes: HGNC:4241 or HGNC:4242

2. mannose-1-phosphate guanylyltransferase (GDP) (MAN1PT2), EC 2.7.7.22
   GDP(3-) + proton + D-mannose 1-phosphate => GDP-alpha-D-mannose(2-) + hydrogenphosphate  (cytoplasm)
   Genes: HGNC:22923 or HGNC:22932

3. GDP-D-mannose dehydratase (GMAND), EC 4.2.1.47
   GDP-alpha-D-mannose(2-) => GDP-4-dehydro-6-deoxy-alpha-D-mannose(2-) + water  (cytoplasm)
   Genes: HGNC:4369

4. myo-inositol 1-phosphatase (MI1PP), EC 3.1.3.25
   water + 1D-myo-inositol 1-phosphate(2-) => myo-inositol + hydrogenphosphate  (cytoplasm)
   Genes: HGNC:6050 or HGNC:6051 or HGNC:7449 or HGNC:7450

5. UDP-N-acetylglucosamine diphosphorylase (UAGDP), EC 2.7.7.23
   2-acetamido-2-deoxy-D-glucopyranose 1-phosphate + proton + UTP(4-) => diphosphate(3-) + UDP-N-acetyl-alpha-D-glucosamine(2-)  (cytoplasm)
   Genes: HGNC:12457 or HGNC:28082

6. UDPglucose 6-dehydrogenase (UDPGD), EC 1.1.1.22
   water + 2 NAD(1-) + UDP-D-glucose(2-) => 3 proton + 2 NADH(2-) + UDP-alpha-D-glucuronate(3-)  (cytoplasm)
   Genes: HGNC:12525

Genes: HGNC:4241, HGNC:4242, HGNC:4369, HGNC:22923, HGNC:22932, HGNC:6050, HGNC:6051, HGNC:7449, HGNC:7450, HGNC:12457, HGNC:28082, HGNC:12525